iSF_1195 (pascalaldo/bigg_models_data): Glycerophospholipid metabolism (part 1 of 2)
Organism: an organism or community that the file does not name
226 reactions and 24 genes.
The model file names no subsystems; reactions are grouped by the subsystem or pathway that their identifiers have in BiGG, VMH, KEGG or MetaCyc, so a group may be only a fragment of its pathway.

1. acyl-(acyl carrier protein):phosphate acyltransferase (C12:0) (ACPPAT120)
   Dodecanoyl-ACP (n-C12:0ACP) + H+ + Phosphate -> acyl carrier protein + Dodecanoly-phosphate (n-C12:0)  (cytosol)
   Genes: SF1098 and SF1094

2. acyl-phosphate:glycerol-3-phosphate acyltransferase (C12:0) (APG3PAT120)
   Dodecanoly-phosphate (n-C12:0) + Glycerol 3-phosphate -> 1-dodecanoyl-sn-glycerol 3-phosphate + H+ + Phosphate  (cytosol)
   Genes: SF3100

3. 1-tetradecanoyl-sn-glycerol 3-phosphate O-acyltransferase (n-C12:0) (AGPAT120), EC 2.3.1.51
   1-dodecanoyl-sn-glycerol 3-phosphate + Dodecanoyl-ACP (n-C12:0ACP) -> acyl carrier protein + 1,2-didodecanoyl-sn-glycerol 3-phosphate  (cytosol)
   Genes: SF3062

4. CDP-diacylglycerol synthetase (n-C12:0) (DASYN120), EC 2.7.7.41
   CTP + H+ + 1,2-didodecanoyl-sn-glycerol 3-phosphate -> CDP-1,2-didodecanoylglycerol + Diphosphate  (cytosol)
   Genes: SF0165

5. CDP-Diacylglycerol pyrophostatase (n-C12:0) (CDAPPA120), EC 3.6.1.26
   CDP-1,2-didodecanoylglycerol + H2O -> CMP + 2 H+ + 1,2-didodecanoyl-sn-glycerol 3-phosphate  (cytosol)
   Genes: SF3996

6. Phosphatidate phosphatase (n-C12:0) (PAPA120)
   H2O + 1,2-didodecanoyl-sn-glycerol 3-phosphate -> 1,2-Diacyl-sn-glycerol (didodecanoyl, n-C12:0) + Phosphate  (cytosol)
   Genes: SF1282

7. diacylglycerol kinase (n-C12:0) (DAGK120)
   1,2-Diacyl-sn-glycerol (didodecanoyl, n-C12:0) + ATP -> ADP + H+ + 1,2-didodecanoyl-sn-glycerol 3-phosphate  (cytosol)
   Genes: SF4163

8. Phosphatidylglycerol synthase (n-C12:0) (PGSA120), EC 2.7.8.5
   CDP-1,2-didodecanoylglycerol + Glycerol 3-phosphate -> CMP + H+ + Phosphatidylglycerophosphate (didodecanoyl, n-C12:0)  (cytosol)
   Genes: SF1955

9. phosphatidylglycerol phosphate phosphatase (n-C14:0) (PGPP120), EC 3.1.3.27
   H2O + Phosphatidylglycerophosphate (didodecanoyl, n-C12:0) -> Phosphatidylglycerol (didodecanoyl, n-C12:0) + Phosphate  (cytosol)
   Genes: SF1282 or SF0355

10. Lysophospholipase L2 (acyltransferase, 2-acyl-glycerophosphoethanolamine, n-C12:0) (LPLIPAL2ATE120)
   2-Acyl-sn-glycero-3-phosphoethanolamine (n-C12:0) + Phosphatidylglycerol (didodecanoyl, n-C12:0) -> acyl phosphatidylglycerol (n-C12:0) + sn-Glycero-3-phosphoethanolamine  (cytosol)
   Genes: SF3903

11. Glycerophosphodiester phosphodiesterase (Glycerophosphoethanolamine) (GPDDA2), EC 3.1.4.2, 3.1.4.46
   sn-Glycero-3-phosphoethanolamine + H2O -> Ethanolamine + Glycerol 3-phosphate + H+  (cytosol)
   Genes: SF3466

12. acyl-phosphate:glycerol-3-phosphate acyltransferase (C14:0) (APG3PAT140)
   Glycerol 3-phosphate + Tetradecanoyl-phosphate (n-C14:0) -> 1-tetradecanoyl-sn-glycerol 3-phosphate + H+ + Phosphate  (cytosol)
   Genes: SF3100

13. 1-tetradecanoyl-sn-glycerol 3-phosphate O-acyltransferase (n-C14:0) (AGPAT140), EC 2.3.1.51
   1-tetradecanoyl-sn-glycerol 3-phosphate + Myristoyl-ACP (n-C14:0ACP) -> acyl carrier protein + 1,2-ditetradecanoyl-sn-glycerol 3-phosphate  (cytosol)
   Genes: SF3062

14. CDP-diacylglycerol synthetase (n-C14:0) (DASYN140), EC 2.7.7.41
   CTP + H+ + 1,2-ditetradecanoyl-sn-glycerol 3-phosphate -> CDP-1,2-ditetradecanoylglycerol + Diphosphate  (cytosol)
   Genes: SF0165

15. CDP-Diacylglycerol pyrophostatase (n-C14:0) (CDAPPA140), EC 3.6.1.26
   CDP-1,2-ditetradecanoylglycerol + H2O -> CMP + 2 H+ + 1,2-ditetradecanoyl-sn-glycerol 3-phosphate  (cytosol)
   Genes: SF3996

16. Phosphatidate phosphatase (n-C14:0) (PAPA140)
   H2O + 1,2-ditetradecanoyl-sn-glycerol 3-phosphate -> 1,2-Diacyl-sn-glycerol (ditetradecanoyl, n-C14:0) + Phosphate  (cytosol)
   Genes: SF1282

17. diacylglycerol kinase (n-C14:0) (DAGK140)
   1,2-Diacyl-sn-glycerol (ditetradecanoyl, n-C14:0) + ATP -> ADP + H+ + 1,2-ditetradecanoyl-sn-glycerol 3-phosphate  (cytosol)
   Genes: SF4163

18. Phosphatidylglycerol synthase (n-C14:0) (PGSA140)
   CDP-1,2-ditetradecanoylglycerol + Glycerol 3-phosphate -> CMP + H+ + Phosphatidylglycerophosphate (ditetradecanoyl, n-C14:0)  (cytosol)
   Genes: SF1955

19. phosphatidylglycerol phosphate phosphatase (n-C14:0) (PGPP140)
   H2O + Phosphatidylglycerophosphate (ditetradecanoyl, n-C14:0) -> Phosphatidylglycerol (ditetradecanoyl, n-C14:0) + Phosphate  (cytosol)
   Genes: SF1282 or SF0355

20. Lysophospholipase L2 (acyltransferase, 2-acyl-glycerophosphoethanolamine, n-C14:0) (LPLIPAL2ATE140)
   2-Acyl-sn-glycero-3-phosphoethanolamine (n-C14:0) + Phosphatidylglycerol (ditetradecanoyl, n-C14:0) -> acyl phosphatidylglycerol (n-C14:0) + sn-Glycero-3-phosphoethanolamine  (cytosol)
   Genes: SF3903

21. Lysophospholipase L2 (acyltransferase, 2-acyl-glycerophosphoglycerol, n-C14:0) (LPLIPAL2ATG140)
   2-Acyl-sn-glycero-3-phosphoglycerol (n-C14:0) + Phosphatidylglycerol (ditetradecanoyl, n-C14:0) -> acyl phosphatidylglycerol (n-C14:0) + Glycerophosphoglycerol  (cytosol)
   Genes: SF3903

22. Glycerophosphodiester phosphodiesterase (Glycerophosphoglycerol) (GPDDA4), EC 3.1.4.46
   Glycerophosphoglycerol + H2O -> Glycerol 3-phosphate + Glycerol + H+  (cytosol)
   Genes: SF3466

23. acyl-phosphate:glycerol-3-phosphate acyltransferase (C14:1) (APG3PAT141)
   Glycerol 3-phosphate + Tetradecanoyl-phosphate (n-C14:1) -> 1-tetradec-7-enoyl-sn-glycerol 3-phosphate + H+ + Phosphate  (cytosol)
   Genes: SF3100

24. 1-tetradec-7-enoyl-sn-glycerol 3-phosphate O-acyltransferase (n-C14:1) (AGPAT141), EC 2.3.1.51
   1-tetradec-7-enoyl-sn-glycerol 3-phosphate + cis-tetradec-7-enoyl-[acyl-carrier protein] (n-C14:1) -> acyl carrier protein + 1,2-ditetradec-7-enoyl-sn-glycerol 3-phosphate  (cytosol)
   Genes: SF3062

25. CDP-diacylglycerol synthetase (n-C14:1) (DASYN141), EC 2.7.7.41
   CTP + H+ + 1,2-ditetradec-7-enoyl-sn-glycerol 3-phosphate -> CDP-1,2-ditetradec-7-enoylglycerol + Diphosphate  (cytosol)
   Genes: SF0165

26. CDP-Diacylglycerol pyrophostatase (n-C14:1) (CDAPPA141), EC 3.6.1.26
   CDP-1,2-ditetradec-7-enoylglycerol + H2O -> CMP + 2 H+ + 1,2-ditetradec-7-enoyl-sn-glycerol 3-phosphate  (cytosol)
   Genes: SF3996

27. Phosphatidate phosphatase (n-C14:1) (PAPA141)
   H2O + 1,2-ditetradec-7-enoyl-sn-glycerol 3-phosphate -> 1,2-Diacyl-sn-glycerol (ditetradec-7-enoyl, n-C14:1) + Phosphate  (cytosol)
   Genes: SF1282

28. diacylglycerol kinase (n-C14:1) (DAGK141)
   1,2-Diacyl-sn-glycerol (ditetradec-7-enoyl, n-C14:1) + ATP -> ADP + H+ + 1,2-ditetradec-7-enoyl-sn-glycerol 3-phosphate  (cytosol)
   Genes: SF4163

29. Phosphatidylglycerol synthase (n-C14:1) (PGSA141)
   CDP-1,2-ditetradec-7-enoylglycerol + Glycerol 3-phosphate -> CMP + H+ + Phosphatidylglycerophosphate (ditetradec-7-enoyl, n-C14:1)  (cytosol)
   Genes: SF1955

30. phosphatidylglycerol phosphate phosphatase (n-C14:1) (PGPP141)
   H2O + Phosphatidylglycerophosphate (ditetradec-7-enoyl, n-C14:1) -> Phosphatidylglycerol (ditetradec-7-enoyl, n-C14:1) + Phosphate  (cytosol)
   Genes: SF1282 or SF0355

31. Lysophospholipase L2 (acyltransferase, 2-acyl-glycerophosphoethanolamine, n-C14:1) (LPLIPAL2ATE141)
   2-Acyl-sn-glycero-3-phosphoethanolamine (n-C14:1) + Phosphatidylglycerol (ditetradec-7-enoyl, n-C14:1) -> acyl phosphatidylglycerol (n-C14:1) + sn-Glycero-3-phosphoethanolamine  (cytosol)
   Genes: SF3903

32. Lysophospholipase L2 (acyltransferase, 2-acyl-glycerophosphoglycerol, n-C14:1) (LPLIPAL2ATG141)
   2-Acyl-sn-glycero-3-phosphoglycerol (n-C14:1) + Phosphatidylglycerol (ditetradec-7-enoyl, n-C14:1) -> acyl phosphatidylglycerol (n-C14:1) + Glycerophosphoglycerol  (cytosol)
   Genes: SF3903

33. Phosphatidylserine syntase (n-C14:1) (PSSA141)
   CDP-1,2-ditetradec-7-enoylglycerol + L-Serine -> CMP + H+ + phosphatidylserine (ditetradec-7-enoyl, n-C14:1)  (cytosol)
   Genes: SF2647

34. Phosphatidylserine decarboxylase (n-C14:1) (PSD141)
   H+ + phosphatidylserine (ditetradec-7-enoyl, n-C14:1) -> CO2 + phosphatidylethanolamine (ditetradec-7-enoyl, n-C14:1)  (cytosol)
   Genes: SF4318

35. acyl-phosphate:glycerol-3-phosphate acyltransferase (C16:0) (APG3PAT160)
   Glycerol 3-phosphate + Hexadecanoyl-phosphate (n-C16:0) -> 1-hexadecanoyl-sn-glycerol 3-phosphate + H+ + Phosphate  (cytosol)
   Genes: SF3100

36. 1-hexadecanoyl-sn-glycerol 3-phosphate O-acyltransferase (n-C16:0) (AGPAT160), EC 2.3.1.51
   1-hexadecanoyl-sn-glycerol 3-phosphate + Palmitoyl-ACP (n-C16:0ACP) -> acyl carrier protein + 1,2-dihexadecanoyl-sn-glycerol 3-phosphate  (cytosol)
   Genes: SF3062

37. CDP-diacylglycerol synthetase (n-C16:0) (DASYN160), EC 2.7.7.41
   CTP + H+ + 1,2-dihexadecanoyl-sn-glycerol 3-phosphate -> CDP-1,2-dihexadecanoylglycerol + Diphosphate  (cytosol)
   Genes: SF0165

38. CDP-Diacylglycerol pyrophostatase (n-C16:0) (CDAPPA160), EC 3.6.1.26
   CDP-1,2-dihexadecanoylglycerol + H2O -> CMP + 2 H+ + 1,2-dihexadecanoyl-sn-glycerol 3-phosphate  (cytosol)
   Genes: SF3996

39. Phosphatidate phosphatase (n-C16:0) (PAPA160), EC 3.1.3.4
   H2O + 1,2-dihexadecanoyl-sn-glycerol 3-phosphate -> 1,2-Diacyl-sn-glycerol (dihexadecanoyl, n-C16:0) + Phosphate  (cytosol)
   Genes: SF1282

40. diacylglycerol kinase (n-C16:0) (DAGK160), EC 2.7.1.107
   1,2-Diacyl-sn-glycerol (dihexadecanoyl, n-C16:0) + ATP -> ADP + H+ + 1,2-dihexadecanoyl-sn-glycerol 3-phosphate  (cytosol)
   Genes: SF4163

41. Phosphatidylglycerol synthase (n-C16:0) (PGSA160), EC 2.7.8.5
   CDP-1,2-dihexadecanoylglycerol + Glycerol 3-phosphate -> CMP + H+ + Phosphatidylglycerophosphate (dihexadecanoyl, n-C16:0)  (cytosol)
   Genes: SF1955

42. phosphatidylglycerol phosphate phosphatase (n-C16:0) (PGPP160), EC 3.1.3.27
   H2O + Phosphatidylglycerophosphate (dihexadecanoyl, n-C16:0) -> Phosphatidylglycerol (dihexadecanoyl, n-C16:0) + Phosphate  (cytosol)
   Genes: SF0355 or SF1282

43. Lysophospholipase L2 (acyltransferase, 2-acyl-glycerophosphoethanolamine, n-C16:0) (LPLIPAL2ATE160)
   2-Acyl-sn-glycero-3-phosphoethanolamine (n-C16:0) + Phosphatidylglycerol (dihexadecanoyl, n-C16:0) -> acyl phosphatidylglycerol (n-C16:0) + sn-Glycero-3-phosphoethanolamine  (cytosol)
   Genes: SF3903

44. Lysophospholipase L2 (acyltransferase, 2-acyl-glycerophosphoglycerol, n-C16:0) (LPLIPAL2ATG160)
   2-Acyl-sn-glycero-3-phosphoglycerol (n-C16:0) + Phosphatidylglycerol (dihexadecanoyl, n-C16:0) -> acyl phosphatidylglycerol (n-C16:0) + Glycerophosphoglycerol  (cytosol)
   Genes: SF3903

45. Phosphatidylserine syntase (n-C16:0) (PSSA160), EC 2.7.8.8
   CDP-1,2-dihexadecanoylglycerol + L-Serine -> CMP + H+ + phosphatidylserine (dihexadecanoyl, n-C16:0)  (cytosol)
   Genes: SF2647

46. Phosphatidylserine decarboxylase (n-C16:0) (PSD160), EC 4.1.1.65
   H+ + phosphatidylserine (dihexadecanoyl, n-C16:0) -> CO2 + phosphatidylethanolamine (dihexadecanoyl, n-C16:0)  (cytosol)
   Genes: SF4318

47. acyl-phosphate:glycerol-3-phosphate acyltransferase (C16:1) (APG3PAT161)
   Glycerol 3-phosphate + Hexadecanoyl-phosphate (n-C16:1) -> 1-hexadec-9-enoyl-sn-glycerol 3-phosphate + H+ + Phosphate  (cytosol)
   Genes: SF3100

48. 1-hexadec-7-enoyl-sn-glycerol 3-phosphate O-acyltransferase (n-C16:1) (AGPAT161), EC 2.3.1.51
   1-hexadec-9-enoyl-sn-glycerol 3-phosphate + cis-hexadec-9-enoyl-[acyl-carrier protein] (n-C16:1) -> acyl carrier protein + 1,2-dihexadec-9-enoyl-sn-glycerol 3-phosphate  (cytosol)
   Genes: SF3062

49. CDP-diacylglycerol synthetase (n-C16:1) (DASYN161), EC 2.7.7.41
   CTP + H+ + 1,2-dihexadec-9-enoyl-sn-glycerol 3-phosphate -> CDP-1,2-dihexadec-9-enoylglycerol + Diphosphate  (cytosol)
   Genes: SF0165

50. CDP-Diacylglycerol pyrophostatase (n-C16:1) (CDAPPA161), EC 3.6.1.26
   CDP-1,2-dihexadec-9-enoylglycerol + H2O -> CMP + 2 H+ + 1,2-dihexadec-9-enoyl-sn-glycerol 3-phosphate  (cytosol)
   Genes: SF3996

51. Phosphatidate phosphatase (n-C16:1) (PAPA161)
   H2O + 1,2-dihexadec-9-enoyl-sn-glycerol 3-phosphate -> 1,2-Diacyl-sn-glycerol (dihexadec-9-enoyl, n-C16:1) + Phosphate  (cytosol)
   Genes: SF1282

52. diacylglycerol kinase (n-C16:1) (DAGK161)
   1,2-Diacyl-sn-glycerol (dihexadec-9-enoyl, n-C16:1) + ATP -> ADP + H+ + 1,2-dihexadec-9-enoyl-sn-glycerol 3-phosphate  (cytosol)
   Genes: SF4163

53. Phosphatidylglycerol synthase (n-C16:1) (PGSA161), EC 2.7.8.5
   CDP-1,2-dihexadec-9-enoylglycerol + Glycerol 3-phosphate -> CMP + H+ + Phosphatidylglycerophosphate (dihexadec-9-enoyl, n-C16:1)  (cytosol)
   Genes: SF1955

54. phosphatidylglycerol phosphate phosphatase (n-C16:1) (PGPP161), EC 3.1.3.27
   H2O + Phosphatidylglycerophosphate (dihexadec-9-enoyl, n-C16:1) -> Phosphatidylglycerol (dihexadec-9-enoyl, n-C16:1) + Phosphate  (cytosol)
   Genes: SF1282 or SF0355

55. cyclopropane fatty acid synthase (Phosphatidylglycerol, n-C16:0) (CFAS160G), EC 2.1.1.79
   2 S-Adenosyl-L-methionine + Phosphatidylglycerol (dihexadec-9-enoyl, n-C16:1) -> 2 S-Adenosyl-L-homocysteine + cyclopropane phosphatidylglycerol (dihexadec-9,10-cyclo-anoyl, n-C16:0 cyclo) + 2 H+  (cytosol)
   Genes: SF1689

56. Lysophospholipase L2 (acyltransferase, 2-acyl-glycerophosphoethanolamine, n-C16:1) (LPLIPAL2ATE161)
   2-Acyl-sn-glycero-3-phosphoethanolamine (n-C16:1) + Phosphatidylglycerol (dihexadec-9-enoyl, n-C16:1) -> acyl phosphatidylglycerol (n-C16:1) + sn-Glycero-3-phosphoethanolamine  (cytosol)
   Genes: SF3903

57. Lysophospholipase L2 (acyltransferase, 2-acyl-glycerophosphoglycerol, n-C16:1) (LPLIPAL2ATG161)
   2-Acyl-sn-glycero-3-phosphoglycerol (n-C16:1) + Phosphatidylglycerol (dihexadec-9-enoyl, n-C16:1) -> acyl phosphatidylglycerol (n-C16:1) + Glycerophosphoglycerol  (cytosol)
   Genes: SF3903

58. Phosphatidylserine syntase (n-C16:1) (PSSA161), EC 2.7.8.8
   CDP-1,2-dihexadec-9-enoylglycerol + L-Serine -> CMP + H+ + phosphatidylserine (dihexadec-9-enoyl, n-C16:1)  (cytosol)
   Genes: SF2647

59. Phosphatidylserine decarboxylase (n-C16:1) (PSD161), EC 4.1.1.65
   H+ + phosphatidylserine (dihexadec-9-enoyl, n-C16:1) -> CO2 + phosphatidylethanolamine (dihexadec-9enoyl, n-C16:1)  (cytosol)
   Genes: SF4318

60. cyclopropane fatty acid synthase (Phosphatidylethanolamine, n-C16:0) (CFAS160E), EC 2.1.1.79
   2 S-Adenosyl-L-methionine + phosphatidylethanolamine (dihexadec-9enoyl, n-C16:1) -> 2 S-Adenosyl-L-homocysteine + cyclopropane phosphatidylethanolamine (dihexadec-9,10-cyclo-anoyl, n-C16:0 cyclo) + 2 H+  (cytosol)
   Genes: SF1689

61. acyl-phosphate:glycerol-3-phosphate acyltransferase (C18:0) (APG3PAT180)
   Glycerol 3-phosphate + Octadecanoyl-phosphate (n-C18:0) -> 1-octadecanoyl-sn-glycerol 3-phosphate + H+ + Phosphate  (cytosol)
   Genes: SF3100

62. 1-octadecanoyl-sn-glycerol 3-phosphate O-acyltransferase (n-C18:0) (AGPAT180), EC 2.3.1.51
   1-octadecanoyl-sn-glycerol 3-phosphate + Octadecanoyl-ACP (n-C18:0ACP) -> acyl carrier protein + 1,2-dioctadecanoyl-sn-glycerol 3-phosphate  (cytosol)
   Genes: SF3062

63. CDP-diacylglycerol synthetase (n-C18:0) (DASYN180), EC 2.7.7.41
   CTP + H+ + 1,2-dioctadecanoyl-sn-glycerol 3-phosphate -> CDP-1,2-dioctadecanoylglycerol + Diphosphate  (cytosol)
   Genes: SF0165

64. CDP-Diacylglycerol pyrophostatase (n-C18:0) (CDAPPA180), EC 3.6.1.26
   CDP-1,2-dioctadecanoylglycerol + H2O -> CMP + 2 H+ + 1,2-dioctadecanoyl-sn-glycerol 3-phosphate  (cytosol)
   Genes: SF3996

65. Phosphatidate phosphatase (n-C18:0) (PAPA180)
   H2O + 1,2-dioctadecanoyl-sn-glycerol 3-phosphate -> 1,2-Diacyl-sn-glycerol (dioctadecanoyl, n-C18:0) + Phosphate  (cytosol)
   Genes: SF1282

66. diacylglycerol kinase (n-C18:0) (DAGK180)
   1,2-Diacyl-sn-glycerol (dioctadecanoyl, n-C18:0) + ATP -> ADP + H+ + 1,2-dioctadecanoyl-sn-glycerol 3-phosphate  (cytosol)
   Genes: SF4163

67. Phosphatidylglycerol synthase (n-C18:0) (PGSA180), EC 2.7.8.5
   CDP-1,2-dioctadecanoylglycerol + Glycerol 3-phosphate -> CMP + H+ + Phosphatidylglycerophosphate (dioctadecanoyl, n-C18:0)  (cytosol)
   Genes: SF1955

68. phosphatidylglycerol phosphate phosphatase (n-C18:0) (PGPP180), EC 3.1.3.27
   H2O + Phosphatidylglycerophosphate (dioctadecanoyl, n-C18:0) -> Phosphatidylglycerol (dioctadecanoyl, n-C18:0) + Phosphate  (cytosol)
   Genes: SF0355 or SF1282

69. Lysophospholipase L2 (acyltransferase, 2-acyl-glycerophosphoethanolamine, n-C18:0) (LPLIPAL2ATE180)
   2-Acyl-sn-glycero-3-phosphoethanolamine (n-C18:0) + Phosphatidylglycerol (dioctadecanoyl, n-C18:0) -> acyl phosphatidylglycerol (n-C18:0) + sn-Glycero-3-phosphoethanolamine  (cytosol)
   Genes: SF3903

70. Lysophospholipase L2 (acyltransferase, 2-acyl-glycerophosphoglycerol, n-C18:0) (LPLIPAL2ATG180)
   2-Acyl-sn-glycero-3-phosphoglycerol (n-C18:0) + Phosphatidylglycerol (dioctadecanoyl, n-C18:0) -> acyl phosphatidylglycerol (n-C18:0) + Glycerophosphoglycerol  (cytosol)
   Genes: SF3903

71. Phosphatidylserine syntase (n-C18:0) (PSSA180), EC 2.7.8.8
   CDP-1,2-dioctadecanoylglycerol + L-Serine -> CMP + H+ + phosphatidylserine (dioctadecanoyl, n-C18:0)  (cytosol)
   Genes: SF2647

72. Phosphatidylserine decarboxylase (n-C18:0) (PSD180), EC 4.1.1.65
   H+ + phosphatidylserine (dioctadecanoyl, n-C18:0) -> CO2 + phosphatidylethanolamine (dioctadecanoyl, n-C18:0)  (cytosol)
   Genes: SF4318

73. acyl-phosphate:glycerol-3-phosphate acyltransferase (C18:1) (APG3PAT181)
   Glycerol 3-phosphate + Octadecanoyl-phosphate (n-C18:1) -> 1-octadec-11-enoyl-sn-glycerol 3-phosphate + H+ + Phosphate  (cytosol)
   Genes: SF3100

74. 1-octadec-7-enoyl-sn-glycerol 3-phosphate O-acyltransferase (n-C18:1) (AGPAT181), EC 2.3.1.51
   1-octadec-11-enoyl-sn-glycerol 3-phosphate + cis-octadec-11-enoyl-[acyl-carrier protein] (n-C18:1) -> acyl carrier protein + 1,2-dioctadec-11-enoyl-sn-glycerol 3-phosphate  (cytosol)
   Genes: SF3062

75. CDP-diacylglycerol synthetase (n-C18:1) (DASYN181), EC 2.7.7.41
   CTP + H+ + 1,2-dioctadec-11-enoyl-sn-glycerol 3-phosphate -> CDP-1,2-dioctadec-11-enoylglycerol + Diphosphate  (cytosol)
   Genes: SF0165

76. CDP-Diacylglycerol pyrophostatase (n-C18:1) (CDAPPA181), EC 3.6.1.26
   CDP-1,2-dioctadec-11-enoylglycerol + H2O -> CMP + 2 H+ + 1,2-dioctadec-11-enoyl-sn-glycerol 3-phosphate  (cytosol)
   Genes: SF3996

77. Phosphatidate phosphatase (n-C18:1) (PAPA181)
   H2O + 1,2-dioctadec-11-enoyl-sn-glycerol 3-phosphate -> 1,2-Diacyl-sn-glycerol (dioctadec-11-enoyl, n-C18:1) + Phosphate  (cytosol)
   Genes: SF1282

78. diacylglycerol kinase (n-C18:1) (DAGK181)
   1,2-Diacyl-sn-glycerol (dioctadec-11-enoyl, n-C18:1) + ATP -> ADP + H+ + 1,2-dioctadec-11-enoyl-sn-glycerol 3-phosphate  (cytosol)
   Genes: SF4163

79. Phosphatidylglycerol synthase (n-C18:1) (PGSA181), EC 2.7.8.5
   CDP-1,2-dioctadec-11-enoylglycerol + Glycerol 3-phosphate -> CMP + H+ + Phosphatidylglycerophosphate (dioctadec-11-enoyl, n-C18:1)  (cytosol)
   Genes: SF1955

80. phosphatidylglycerol phosphate phosphatase (n-C18:1) (PGPP181), EC 3.1.3.27
   H2O + Phosphatidylglycerophosphate (dioctadec-11-enoyl, n-C18:1) -> Phosphatidylglycerol (dioctadec-11-enoyl, n-C18:1) + Phosphate  (cytosol)
   Genes: SF1282 or SF0355

81. cyclopropane fatty acid synthase (Phosphatidylglycerol, n-C18:0) (CFAS180G), EC 2.1.1.79
   2 S-Adenosyl-L-methionine + Phosphatidylglycerol (dioctadec-11-enoyl, n-C18:1) -> 2 S-Adenosyl-L-homocysteine + cyclopropane phosphatidylglycerol (dioctadec-11,12-cyclo-anoyl, n-C18:0 cyclo) + 2 H+  (cytosol)
   Genes: SF1689

82. Lysophospholipase L2 (acyltransferase, 2-acyl-glycerophosphoethanolamine, n-C18:1) (LPLIPAL2ATE181)
   2-Acyl-sn-glycero-3-phosphoethanolamine (n-C18:1) + Phosphatidylglycerol (dioctadec-11-enoyl, n-C18:1) -> acyl phosphatidylglycerol (n-C18:1) + sn-Glycero-3-phosphoethanolamine  (cytosol)
   Genes: SF3903

83. Lysophospholipase L2 (acyltransferase, 2-acyl-glycerophosphoglycerol, n-C18:1) (LPLIPAL2ATG181)
   2-Acyl-sn-glycero-3-phosphoglycerol (n-C18:1) + Phosphatidylglycerol (dioctadec-11-enoyl, n-C18:1) -> acyl phosphatidylglycerol (n-C18:1) + Glycerophosphoglycerol  (cytosol)
   Genes: SF3903

84. Phosphatidylserine syntase (n-C18:1) (PSSA181), EC 2.7.8.8
   CDP-1,2-dioctadec-11-enoylglycerol + L-Serine -> CMP + H+ + phosphatidylserine (dioctadec-11-enoyl, n-C18:1)  (cytosol)
   Genes: SF2647

85. Phosphatidylserine decarboxylase (n-C18:1) (PSD181), EC 4.1.1.65
   H+ + phosphatidylserine (dioctadec-11-enoyl, n-C18:1) -> CO2 + phosphatidylethanolamine (dioctadec-11-enoyl, n-C18:1)  (cytosol)
   Genes: SF4318

86. cyclopropane fatty acid synthase (Phosphatidylethanolamine, n-C18:0) (CFAS180E), EC 2.1.1.79
   2 S-Adenosyl-L-methionine + phosphatidylethanolamine (dioctadec-11-enoyl, n-C18:1) -> 2 S-Adenosyl-L-homocysteine + cyclopropane phosphatidylethanolamine (dioctadec-11,12-cyclo-anoyl, n-C18:0 cyclo) + 2 H+  (cytosol)
   Genes: SF1689

87. glycerol-3-phosphate acyltransferase (C12:0) (G3PAT120), EC 2.3.1.15
   Dodecanoyl-ACP (n-C12:0ACP) + Glycerol 3-phosphate -> 1-dodecanoyl-sn-glycerol 3-phosphate + acyl carrier protein  (cytosol)
   Genes: SF1098 and SF4164

88. glycerol-3-phosphate acyltransferase (C14:0) (G3PAT140), EC 2.3.1.15
   Glycerol 3-phosphate + Myristoyl-ACP (n-C14:0ACP) -> 1-tetradecanoyl-sn-glycerol 3-phosphate + acyl carrier protein  (cytosol)
   Genes: SF1098 and SF4164

89. glycerol-3-phosphate acyltransferase (C14:1) (G3PAT141), EC 2.3.1.15
   Glycerol 3-phosphate + cis-tetradec-7-enoyl-[acyl-carrier protein] (n-C14:1) -> 1-tetradec-7-enoyl-sn-glycerol 3-phosphate + acyl carrier protein  (cytosol)
   Genes: SF1098 and SF4164

90. glycerol-3-phosphate acyltransferase (C16:0) (G3PAT160), EC 2.3.1.15
   Glycerol 3-phosphate + Palmitoyl-ACP (n-C16:0ACP) -> 1-hexadecanoyl-sn-glycerol 3-phosphate + acyl carrier protein  (cytosol)
   Genes: SF1098 and SF4164

91. glycerol-3-phosphate acyltransferase (C16:1) (G3PAT161), EC 2.3.1.15
   Glycerol 3-phosphate + cis-hexadec-9-enoyl-[acyl-carrier protein] (n-C16:1) -> 1-hexadec-9-enoyl-sn-glycerol 3-phosphate + acyl carrier protein  (cytosol)
   Genes: SF1098 and SF4164

92. glycerol-3-phosphate acyltransferase (C18:0) (G3PAT180), EC 2.3.1.15
   Glycerol 3-phosphate + Octadecanoyl-ACP (n-C18:0ACP) -> 1-octadecanoyl-sn-glycerol 3-phosphate + acyl carrier protein  (cytosol)
   Genes: SF1098 and SF4164

93. glycerol-3-phosphate acyltransferase (C18:1) (G3PAT181), EC 2.3.1.15
   Glycerol 3-phosphate + cis-octadec-11-enoyl-[acyl-carrier protein] (n-C18:1) -> 1-octadec-11-enoyl-sn-glycerol 3-phosphate + acyl carrier protein  (cytosol)
   Genes: SF1098 and SF4164

94. Phosphatidylserine syntase (n-C14:0) (PSSA140)
   CDP-1,2-ditetradecanoylglycerol + L-Serine -> CMP + H+ + phosphatidylserine (ditetradecanoyl, n-C14:0)  (cytosol)
   Genes: SF2647

95. Phosphatidylserine decarboxylase (n-C14:0) (PSD140)
   H+ + phosphatidylserine (ditetradecanoyl, n-C14:0) -> CO2 + phosphatidylethanolamine (ditetradecanoyl, n-C14:0)  (cytosol)
   Genes: SF4318

96. Lysophospholipase L2 (acyltransferase, 2-acyl-glycerophosphoglycerol, n-C12:0) (LPLIPAL2ATG120)
   2-Acyl-sn-glycero-3-phosphoglycerol (n-C12:0) + Phosphatidylglycerol (didodecanoyl, n-C12:0) -> acyl phosphatidylglycerol (n-C12:0) + Glycerophosphoglycerol  (cytosol)
   Genes: SF3903

97. Phosphatidylserine syntase (n-C12:0) (PSSA120), EC 2.7.8.8
   CDP-1,2-didodecanoylglycerol + L-Serine -> CMP + H+ + phosphatidylserine (didodecanoyl, n-C12:0)  (cytosol)
   Genes: SF2647

98. Phosphatidylserine decarboxylase (n-C12:0) (PSD120), EC 4.1.1.65
   H+ + phosphatidylserine (didodecanoyl, n-C12:0) -> CO2 + phosphatidylethanolamine (didodecanoyl, n-C12:0)  (cytosol)
   Genes: SF4318

99. acylphosphatase (C12:0) (APH120)
   Dodecanoly-phosphate (n-C12:0) + H2O -> Dodecanoate (n-C12:0) + 2 H+ + Phosphate  (cytosol)
   Genes: SF0969

100. 2-acyl-glycerophospho-ethanolamine acyltransferase (n-C12:0) (2AGPEAT120)
   2-Acyl-sn-glycero-3-phosphoethanolamine (n-C12:0) + ATP + Dodecanoate (n-C12:0) -> AMP + phosphatidylethanolamine (didodecanoyl, n-C12:0) + Diphosphate  (cytosol)
   Genes: SF2846

101. 2-acyl-glycerophospho-glycerol acyltransferase (n-C12:0) (2AGPGAT120)
   2-Acyl-sn-glycero-3-phosphoglycerol (n-C12:0) + ATP + Dodecanoate (n-C12:0) -> AMP + Phosphatidylglycerol (didodecanoyl, n-C12:0) + Diphosphate  (cytosol)
   Genes: SF2846

102. acyl-(acyl carrier protein):phosphate acyltransferase (C14:0) (ACPPAT140)
   H+ + Myristoyl-ACP (n-C14:0ACP) + Phosphate -> acyl carrier protein + Tetradecanoyl-phosphate (n-C14:0)  (cytosol)
   Genes: SF1098 and SF1094

103. acylphosphatase (C14:0) (APH140)
   H2O + Tetradecanoyl-phosphate (n-C14:0) -> 2 H+ + Phosphate + tetradecanoate (n-C14:0)  (cytosol)
   Genes: SF0969

104. 2-acyl-glycerophospho-ethanolamine acyltransferase (n-C14:0) (2AGPEAT140)
   2-Acyl-sn-glycero-3-phosphoethanolamine (n-C14:0) + ATP + tetradecanoate (n-C14:0) -> AMP + phosphatidylethanolamine (ditetradecanoyl, n-C14:0) + Diphosphate  (cytosol)
   Genes: SF2846

105. 2-acyl-glycerophospho-glycerol acyltransferase (n-C14:0) (2AGPGAT140)
   2-Acyl-sn-glycero-3-phosphoglycerol (n-C14:0) + ATP + tetradecanoate (n-C14:0) -> AMP + Phosphatidylglycerol (ditetradecanoyl, n-C14:0) + Diphosphate  (cytosol)
   Genes: SF2846

106. acyl-(acyl carrier protein):phosphate acyltransferase (C14:1) (ACPPAT141)
   H+ + Phosphate + cis-tetradec-7-enoyl-[acyl-carrier protein] (n-C14:1) -> acyl carrier protein + Tetradecanoyl-phosphate (n-C14:1)  (cytosol)
   Genes: SF1098 and SF1094

107. acylphosphatase (C14:1) (APH141)
   H2O + Tetradecanoyl-phosphate (n-C14:1) -> 2 H+ + Phosphate + tetradecenoate (n-C14:1)  (cytosol)
   Genes: SF0969

108. 2-acyl-glycerophospho-ethanolamine acyltransferase (n-C14:1) (2AGPEAT141)
   2-Acyl-sn-glycero-3-phosphoethanolamine (n-C14:1) + ATP + tetradecenoate (n-C14:1) -> AMP + phosphatidylethanolamine (ditetradec-7-enoyl, n-C14:1) + Diphosphate  (cytosol)
   Genes: SF2846

109. 2-acyl-glycerophospho-glycerol acyltransferase (n-C14:1) (2AGPGAT141)
   2-Acyl-sn-glycero-3-phosphoglycerol (n-C14:1) + ATP + tetradecenoate (n-C14:1) -> AMP + Phosphatidylglycerol (ditetradec-7-enoyl, n-C14:1) + Diphosphate  (cytosol)
   Genes: SF2846

110. acyl-(acyl carrier protein):phosphate acyltransferase (C16:0) (ACPPAT160)
   H+ + Palmitoyl-ACP (n-C16:0ACP) + Phosphate -> acyl carrier protein + Hexadecanoyl-phosphate (n-C16:0)  (cytosol)
   Genes: SF1098 and SF1094

111. acylphosphatase (C16:0) (APH160)
   H2O + Hexadecanoyl-phosphate (n-C16:0) -> 2 H+ + Hexadecanoate (n-C16:0) + Phosphate  (cytosol)
   Genes: SF0969

112. 2-acyl-glycerophospho-ethanolamine acyltransferase (n-C16:0) (2AGPEAT160), EC 2.3.1.40
   2-Acyl-sn-glycero-3-phosphoethanolamine (n-C16:0) + ATP + Hexadecanoate (n-C16:0) -> AMP + phosphatidylethanolamine (dihexadecanoyl, n-C16:0) + Diphosphate  (cytosol)
   Genes: SF2846

113. 2-acyl-glycerophospho-glycerol acyltransferase (n-C16:0) (2AGPGAT160)
   2-Acyl-sn-glycero-3-phosphoglycerol (n-C16:0) + ATP + Hexadecanoate (n-C16:0) -> AMP + Phosphatidylglycerol (dihexadecanoyl, n-C16:0) + Diphosphate  (cytosol)
   Genes: SF2846

114. acyl-(acyl carrier protein):phosphate acyltransferase (C16:1) (ACPPAT161)
   H+ + cis-hexadec-9-enoyl-[acyl-carrier protein] (n-C16:1) + Phosphate -> acyl carrier protein + Hexadecanoyl-phosphate (n-C16:1)  (cytosol)
   Genes: SF1098 and SF1094